PWY-8017-2 in an organism or community that the file does not name
Subsystem of Mada106 (Talon-Jost/SynCom), a genome-scale metabolic model of an organism or community that the file does not name. It holds 5 reactions and 6 genes.

reaction | equation | compartment | EC | gene rule | PMID
rxn00483_c0: L-Tryptophan:2-oxoglutarate aminotransferase | 2-Oxoglutarate + L-Tryptophan <-> L-Glutamate + Indolepyruvate | cytosol | 2.6.1.1, 2.6.1.57, 2.6.1.27 | gnl_DSMZ_unitig_0_quiver_consensus_525012_523801 | -
rxn01947_c0: 5-Hydroxy-L-tryptophan:2-oxoglutarate aminotransferase | 2-Oxoglutarate + 5-Hydroxy-L-tryptophan <-> L-Glutamate + 5-Hydroxyindolepyruvate | cytosol | 2.6.1.1, 2.6.1.57, 2.6.1.27 | gnl_DSMZ_unitig_0_quiver_consensus_525012_523801 | -
rxn40746_c0: 3-(aryl)acrylate reductase | (E)-Cinnamate + ETF-Reduced -> H+ + ETF-Oxidized + Phenylpropanoate | cytosol | 1.3.8.15 | gnl_DSMZ_unitig_0_quiver_consensus_2143555_2142407 or gnl_DSMZ_unitig_0_quiver_consensus_2304169_2303027 or gnl_DSMZ_unitig_0_quiver_consensus_2328970_2327789 or gnl_DSMZ_unitig_0_quiver_consensus_334719_333613 or gnl_DSMZ_unitig_0_quiver_consensus_690165_691319 | -
rxn45361_c0: 3-(aryl)acrylate reductase | ETF-Reduced + (2E)-3-(1H-indol-3-yl)prop-2-enoate -> H+ + ETF-Oxidized + 3-(1H-indol-3-yl)propanoate | cytosol | 1.3.8.15 | gnl_DSMZ_unitig_0_quiver_consensus_2143555_2142407 or gnl_DSMZ_unitig_0_quiver_consensus_2304169_2303027 or gnl_DSMZ_unitig_0_quiver_consensus_2328970_2327789 or gnl_DSMZ_unitig_0_quiver_consensus_334719_333613 or gnl_DSMZ_unitig_0_quiver_consensus_690165_691319 | -
rxn46031_c0: 3-(aryl)acrylate reductase | 4-Coumarate + ETF-Reduced -> H+ + ETF-Oxidized + Phloretate | cytosol | 1.3.8.15 | gnl_DSMZ_unitig_0_quiver_consensus_2143555_2142407 or gnl_DSMZ_unitig_0_quiver_consensus_2304169_2303027 or gnl_DSMZ_unitig_0_quiver_consensus_2328970_2327789 or gnl_DSMZ_unitig_0_quiver_consensus_334719_333613 or gnl_DSMZ_unitig_0_quiver_consensus_690165_691319 | -